Glutathione metabolism in Streptococcus intermedius B196
Subsystem of KBase model GCF_000463355.1, a genome-scale metabolic model of Streptococcus intermedius B196. It holds 4 reactions and 4 genes.
The model file names no subsystems; reactions are grouped by the subsystem or pathway that their identifiers have in BiGG, VMH, KEGG or MetaCyc, so a group may be only a fragment of its pathway.

1. L-cysteinylglycine dipeptidase, EC 3.4.11.1, 3.4.11.2, 3.4.11.23
   H2O + Cys-Gly <=> Glycine + L-Cysteine  (cytosol)
   Genes: SIR_RS13470 or SIR_RS11325

2. gamma-L-Glutamyl-L-cysteine:glycine ligase (ADP-forming), EC 6.3.2.3
   ATP + Glycine + gamma-Glutamylcysteine => ADP + Phosphate + GSH + H+  (cytosol)
   Genes: SIR_RS10485

3. glutathione:NADP+ oxidoreductase, EC 1.6.4.2, 1.8.1.7
   NADP + 2 GSH <=> NADPH + H+ + Oxidized glutathione  (cytosol)
   Genes: SIR_RS12390

4. L-Glutamate:L-cysteine gamma-ligase (ADP-forming), EC 6.3.2.2
   ATP + L-Glutamate + L-Cysteine => ADP + Phosphate + H+ + gamma-Glutamylcysteine  (cytosol)
   Genes: SIR_RS10485

Genes: SIR_RS10485, SIR_RS13470, SIR_RS11325, SIR_RS12390